Fatty acid biosynthesis - Listeria monocytogenes 10403S (serotype 1/2a)
KEGG pathway lmt00061
Organism: Listeria monocytogenes 10403S (serotype 1/2a) (Prokaryotes > Bacteria > Bacilli > Listeria)
Projected from a reference pathway through KEGG orthologs, so not all of it need apply to this organism.
Class: Metabolism > Lipid metabolism

Fatty acid biosynthesis, elongation (module M00083, complete in this genome):
Step 1: Acetyl-[acyl-carrier protein] + Malonyl-[acyl-carrier protein] => Acetoacetyl-[acp]. Acetyl-[acyl-carrier protein] + Malonyl-[acyl-carrier protein] <=> Acetoacetyl-[acp] + CO2 + Acyl-carrier protein (R04355, EC 2.3.1.179). Catalysed by 3-oxoacyl-[acyl-carrier-protein] synthase II: LMRG_01631.
Step 2: Acetoacetyl-[acp] <=> (3R)-3-Hydroxybutanoyl-[acyl-carrier protein]. (3R)-3-Hydroxybutanoyl-[acyl-carrier protein] + NADP+ <=> Acetoacetyl-[acp] + NADPH + H+ (R04533, EC 1.1.1.100). Catalysed by 3-oxoacyl-[acyl-carrier protein] reductase: LMRG_01883, LMRG_00954, LMRG_00846.
Step 3: (3R)-3-Hydroxybutanoyl-[acyl-carrier protein] <=> But-2-enoyl-[acyl-carrier protein]. (3R)-3-Hydroxybutanoyl-[acyl-carrier protein] <=> But-2-enoyl-[acyl-carrier protein] + H2O (R04428, EC 4.2.1.59). Catalysed by 3-hydroxyacyl-[acyl-carrier-protein] dehydratase: LMRG_01724.
Step 4: But-2-enoyl-[acyl-carrier protein] <=> Butyryl-[acp]. Butyryl-[acp] + NAD+ <=> But-2-enoyl-[acyl-carrier protein] + NADH + H+ (R04429, EC 1.3.1.9). Catalysed by enoyl-[acyl-carrier protein] reductase I: LMRG_02069; enoyl-[acyl-carrier protein] reductase II: LMRG_02783. Alternatively: Butyryl-[acp] + NADP+ <=> But-2-enoyl-[acyl-carrier protein] + NADPH + H+ (R04430, EC 1.3.1.10, 1.3.1.104). Catalysed by enoyl-[acyl-carrier protein] reductase I: LMRG_02069; enoyl-[acyl-carrier protein] reductase III: LMRG_02762.
Step 5: Butyryl-[acp] + Malonyl-[acyl-carrier protein] => 3-Oxohexanoyl-[acp]. Butyryl-[acp] + Malonyl-[acyl-carrier protein] <=> 3-Oxohexanoyl-[acp] + CO2 + Acyl-carrier protein (R04952, EC 2.3.1.179). Catalysed by 3-oxoacyl-[acyl-carrier-protein] synthase II: LMRG_01631.
Step 6: 3-Oxohexanoyl-[acp] <=> (3R)-3-Hydroxyhexanoyl-[acyl-carrier protein]. (3R)-3-Hydroxyhexanoyl-[acyl-carrier protein] + NADP+ <=> 3-Oxohexanoyl-[acp] + NADPH + H+ (R04953, EC 1.1.1.100). Catalysed by 3-oxoacyl-[acyl-carrier protein] reductase: LMRG_01883, LMRG_00954, LMRG_00846.
Step 7: (3R)-3-Hydroxyhexanoyl-[acyl-carrier protein] <=> trans-Hex-2-enoyl-[acp]. (3R)-3-Hydroxyhexanoyl-[acyl-carrier protein] <=> trans-Hex-2-enoyl-[acp] + H2O (R04954, EC 4.2.1.59). Catalysed by 3-hydroxyacyl-[acyl-carrier-protein] dehydratase: LMRG_01724.
Step 8: trans-Hex-2-enoyl-[acp] <=> Hexanoyl-[acp]. Hexanoyl-[acp] + NAD+ <=> trans-Hex-2-enoyl-[acp] + NADH + H+ (R04955, EC 1.3.1.9). Catalysed by enoyl-[acyl-carrier protein] reductase I: LMRG_02069; enoyl-[acyl-carrier protein] reductase II: LMRG_02783. Alternatively: Hexanoyl-[acp] + NADP+ <=> trans-Hex-2-enoyl-[acp] + NADPH + H+ (R04956, EC 1.3.1.10, 1.3.1.104). Catalysed by enoyl-[acyl-carrier protein] reductase I: LMRG_02069; enoyl-[acyl-carrier protein] reductase III: LMRG_02762.
Step 9: Hexanoyl-[acp] + Malonyl-[acyl-carrier protein] => 3-Oxooctanoyl-[acp]. Hexanoyl-[acp] + Malonyl-[acyl-carrier protein] <=> 3-Oxooctanoyl-[acp] + CO2 + Acyl-carrier protein (R04957, EC 2.3.1.179). Catalysed by 3-oxoacyl-[acyl-carrier-protein] synthase II: LMRG_01631.
Step 10: 3-Oxooctanoyl-[acp] <=> (3R)-3-Hydroxyoctanoyl-[acyl-carrier protein]. (3R)-3-Hydroxyoctanoyl-[acyl-carrier protein] + NADP+ <=> 3-Oxooctanoyl-[acp] + NADPH + H+ (R04536, EC 1.1.1.100). Catalysed by 3-oxoacyl-[acyl-carrier protein] reductase: LMRG_01883, LMRG_00954, LMRG_00846.
Step 11: (3R)-3-Hydroxyoctanoyl-[acyl-carrier protein] <=> trans-Oct-2-enoyl-[acp]. (3R)-3-Hydroxyoctanoyl-[acyl-carrier protein] <=> trans-Oct-2-enoyl-[acp] + H2O (R04537, EC 4.2.1.59). Catalysed by 3-hydroxyacyl-[acyl-carrier-protein] dehydratase: LMRG_01724.
Step 12: trans-Oct-2-enoyl-[acp] <=> Octanoyl-[acp]. Octanoyl-[acp] + NAD+ <=> trans-Oct-2-enoyl-[acp] + NADH + H+ (R04958, EC 1.3.1.9). Catalysed by enoyl-[acyl-carrier protein] reductase I: LMRG_02069; enoyl-[acyl-carrier protein] reductase II: LMRG_02783. Alternatively: Octanoyl-[acp] + NADP+ <=> trans-Oct-2-enoyl-[acp] + NADPH + H+ (R04959, EC 1.3.1.10, 1.3.1.104). Catalysed by enoyl-[acyl-carrier protein] reductase I: LMRG_02069; enoyl-[acyl-carrier protein] reductase III: LMRG_02762.
Step 13: Octanoyl-[acp] + Malonyl-[acyl-carrier protein] => 3-Oxodecanoyl-[acp]. Octanoyl-[acp] + Malonyl-[acyl-carrier protein] <=> 3-Oxodecanoyl-[acp] + CO2 + Acyl-carrier protein (R04960, EC 2.3.1.179). Catalysed by 3-oxoacyl-[acyl-carrier-protein] synthase II: LMRG_01631.
Step 14: 3-Oxodecanoyl-[acp] <=> (3R)-3-Hydroxydecanoyl-[acyl-carrier protein]. (3R)-3-Hydroxydecanoyl-[acyl-carrier protein] + NADP+ <=> 3-Oxodecanoyl-[acp] + NADPH (R04534, EC 1.1.1.100). Catalysed by 3-oxoacyl-[acyl-carrier protein] reductase: LMRG_01883, LMRG_00954, LMRG_00846.
Step 15: (3R)-3-Hydroxydecanoyl-[acyl-carrier protein] <=> trans-Dec-2-enoyl-[acp]. (3R)-3-Hydroxydecanoyl-[acyl-carrier protein] <=> trans-Dec-2-enoyl-[acp] + H2O (R04535, EC 4.2.1.59). Catalysed by 3-hydroxyacyl-[acyl-carrier-protein] dehydratase: LMRG_01724.
Step 16: trans-Dec-2-enoyl-[acp] <=> Decanoyl-[acp]. Decanoyl-[acp] + NAD+ <=> trans-Dec-2-enoyl-[acp] + NADH + H+ (R04961, EC 1.3.1.9). Catalysed by enoyl-[acyl-carrier protein] reductase I: LMRG_02069; enoyl-[acyl-carrier protein] reductase II: LMRG_02783. Alternatively: Decanoyl-[acp] + NADP+ <=> trans-Dec-2-enoyl-[acp] + NADPH + H+ (R04962, EC 1.3.1.10, 1.3.1.104). Catalysed by enoyl-[acyl-carrier protein] reductase I: LMRG_02069; enoyl-[acyl-carrier protein] reductase III: LMRG_02762.
Step 17: Decanoyl-[acp] + Malonyl-[acyl-carrier protein] => 3-Oxododecanoyl-[acp]. Decanoyl-[acp] + Malonyl-[acyl-carrier protein] <=> 3-Oxododecanoyl-[acp] + CO2 + Acyl-carrier protein (R04963, EC 2.3.1.179). Catalysed by 3-oxoacyl-[acyl-carrier-protein] synthase II: LMRG_01631.
Step 18: 3-Oxododecanoyl-[acp] <=> (3R)-3-Hydroxydodecanoyl-[acyl-carrier protein]. (3R)-3-Hydroxydodecanoyl-[acyl-carrier protein] + NADP+ <=> 3-Oxododecanoyl-[acp] + NADPH + H+ (R04964, EC 1.1.1.100). Catalysed by 3-oxoacyl-[acyl-carrier protein] reductase: LMRG_01883, LMRG_00954, LMRG_00846.
Step 19: (3R)-3-Hydroxydodecanoyl-[acyl-carrier protein] <=> trans-Dodec-2-enoyl-[acp]. (3R)-3-Hydroxydodecanoyl-[acyl-carrier protein] <=> trans-Dodec-2-enoyl-[acp] + H2O (R04965, EC 4.2.1.59). Catalysed by 3-hydroxyacyl-[acyl-carrier-protein] dehydratase: LMRG_01724.
Step 20: trans-Dodec-2-enoyl-[acp] <=> Dodecanoyl-[acyl-carrier protein]. Dodecanoyl-[acyl-carrier protein] + NAD+ <=> trans-Dodec-2-enoyl-[acp] + NADH + H+ (R04724, EC 1.3.1.9). Catalysed by enoyl-[acyl-carrier protein] reductase I: LMRG_02069; enoyl-[acyl-carrier protein] reductase II: LMRG_02783. Alternatively: Dodecanoyl-[acyl-carrier protein] + NADP+ <=> trans-Dodec-2-enoyl-[acp] + NADPH + H+ (R04725, EC 1.3.1.10, 1.3.1.104). Catalysed by enoyl-[acyl-carrier protein] reductase I: LMRG_02069; enoyl-[acyl-carrier protein] reductase III: LMRG_02762.
Step 21: Dodecanoyl-[acyl-carrier protein] + Malonyl-[acyl-carrier protein] => 3-Oxotetradecanoyl-[acp]. Dodecanoyl-[acyl-carrier protein] + Malonyl-[acyl-carrier protein] <=> 3-Oxotetradecanoyl-[acp] + CO2 + Acyl-carrier protein (R04726, EC 2.3.1.179). Catalysed by 3-oxoacyl-[acyl-carrier-protein] synthase II: LMRG_01631.
Step 22: 3-Oxotetradecanoyl-[acp] <=> (3R)-3-Hydroxytetradecanoyl-[acyl-carrier protein]. (3R)-3-Hydroxytetradecanoyl-[acyl-carrier protein] + NADP+ <=> 3-Oxotetradecanoyl-[acp] + NADPH + H+ (R04566, EC 1.1.1.100). Catalysed by 3-oxoacyl-[acyl-carrier protein] reductase: LMRG_01883, LMRG_00954, LMRG_00846.
Step 23: (3R)-3-Hydroxytetradecanoyl-[acyl-carrier protein] <=> trans-Tetradec-2-enoyl-[acp]. (3R)-3-Hydroxytetradecanoyl-[acyl-carrier protein] <=> trans-Tetradec-2-enoyl-[acp] + H2O (R04568, EC 4.2.1.59). Catalysed by 3-hydroxyacyl-[acyl-carrier-protein] dehydratase: LMRG_01724.
Step 24: trans-Tetradec-2-enoyl-[acp] <=> Tetradecanoyl-[acp]. Tetradecanoyl-[acp] + NAD+ <=> trans-Tetradec-2-enoyl-[acp] + NADH + H+ (R04966, EC 1.3.1.9). Catalysed by enoyl-[acyl-carrier protein] reductase I: LMRG_02069; enoyl-[acyl-carrier protein] reductase II: LMRG_02783. Alternatively: Tetradecanoyl-[acp] + NADP+ <=> trans-Tetradec-2-enoyl-[acp] + NADPH + H+ (R04967, EC 1.3.1.10, 1.3.1.104). Catalysed by enoyl-[acyl-carrier protein] reductase I: LMRG_02069; enoyl-[acyl-carrier protein] reductase III: LMRG_02762.
Step 25: Tetradecanoyl-[acp] + Malonyl-[acyl-carrier protein] => 3-Oxohexadecanoyl-[acp]. Tetradecanoyl-[acp] + Malonyl-[acyl-carrier protein] <=> 3-Oxohexadecanoyl-[acp] + CO2 + Acyl-carrier protein (R04968, EC 2.3.1.179). Catalysed by 3-oxoacyl-[acyl-carrier-protein] synthase II: LMRG_01631.
Step 26: 3-Oxohexadecanoyl-[acp] <=> (3R)-3-Hydroxypalmitoyl-[acyl-carrier protein]. (3R)-3-Hydroxypalmitoyl-[acyl-carrier protein] + NADP+ <=> 3-Oxohexadecanoyl-[acp] + NADPH + H+ (R04543, EC 1.1.1.100). Catalysed by 3-oxoacyl-[acyl-carrier protein] reductase: LMRG_01883, LMRG_00954, LMRG_00846.
Step 27: (3R)-3-Hydroxypalmitoyl-[acyl-carrier protein] <=> trans-Hexadec-2-enoyl-[acp]. (3R)-3-Hydroxypalmitoyl-[acyl-carrier protein] <=> trans-Hexadec-2-enoyl-[acp] + H2O (R04544, EC 4.2.1.59). Catalysed by 3-hydroxyacyl-[acyl-carrier-protein] dehydratase: LMRG_01724.
Step 28: trans-Hexadec-2-enoyl-[acp] <=> Hexadecanoyl-[acp]. Hexadecanoyl-[acp] + NAD+ <=> trans-Hexadec-2-enoyl-[acp] + NADH + H+ (R04969, EC 1.3.1.9). Catalysed by enoyl-[acyl-carrier protein] reductase I: LMRG_02069; enoyl-[acyl-carrier protein] reductase II: LMRG_02783. Alternatively: Hexadecanoyl-[acp] + NADP+ <=> trans-Hexadec-2-enoyl-[acp] + NADPH + H+ (R04970, EC 1.3.1.10, 1.3.1.104). Catalysed by enoyl-[acyl-carrier protein] reductase I: LMRG_02069; enoyl-[acyl-carrier protein] reductase III: LMRG_02762.

Fatty acid biosynthesis, initiation (module M00082, complete in this genome):
Step 1: Acetyl-CoA <=> Malonyl-CoA. ATP + Acetyl-CoA + HCO3- <=> ADP + Orthophosphate + Malonyl-CoA (R00742, EC 6.4.1.2). Catalysed by acetyl-CoA carboxylase, biotin carboxylase subunit: LMRG_00807; acetyl-CoA carboxylase carboxyl transferase subunit alpha: LMRG_01395; acetyl-CoA carboxylase carboxyl transferase subunit beta: LMRG_01394; acetyl-CoA carboxylase biotin carboxyl carrier protein: LMRG_00806.
Step 2: Malonyl-CoA => Malonyl-[acyl-carrier protein]. Malonyl-CoA + Acyl-carrier protein <=> CoA + Malonyl-[acyl-carrier protein] (R01626, EC 2.3.1.39). Catalysed by [acyl-carrier-protein] S-malonyltransferase: LMRG_00955.
Step 3: From the substrate of step 1: Acetyl-CoA => Acetyl-[acyl-carrier protein]. Reaction R01624. No gene is listed for this step.
Step 4: Acetyl-[acyl-carrier protein] + Malonyl-[acyl-carrier protein] => Acetoacetyl-[acp]. Reaction R04355 (LMRG_01631), as in step 1 of module M00083.
Alternative to steps 3-4: Acetyl-CoA + Malonyl-[acyl-carrier protein] => Acetoacetyl-[acp]. Acetyl-CoA + Malonyl-[acyl-carrier protein] <=> Acetoacetyl-[acp] + CoA + CO2 (R10707, EC 2.3.1.180). Catalysed by 3-oxoacyl-[acyl-carrier-protein] synthase III: LMRG_01630.

Further reactions:
Acyl-[acyl-carrier protein] + Malonyl-[acyl-carrier protein] => 3-Oxoacyl-[acyl-carrier protein]. Acyl-[acyl-carrier protein] + Malonyl-[acyl-carrier protein] <=> 3-Oxoacyl-[acyl-carrier protein] + CO2 + Acyl-carrier protein (R02768, EC 2.3.1.179). Catalysed by 3-oxoacyl-[acyl-carrier-protein] synthase II: LMRG_01631.
3-Oxoacyl-[acyl-carrier protein] <=> (3R)-3-Hydroxyacyl-[acyl-carrier protein]. (3R)-3-Hydroxyacyl-[acyl-carrier protein] + NADP+ <=> 3-Oxoacyl-[acyl-carrier protein] + NADPH + H+ (R02767, EC 1.1.1.100). Catalysed by 3-oxoacyl-[acyl-carrier protein] reductase: LMRG_01883, LMRG_00954, LMRG_00846.
(3R)-3-Hydroxyacyl-[acyl-carrier protein] <=> trans-2,3-Dehydroacyl-[acyl-carrier protein]. (3R)-3-Hydroxyacyl-[acyl-carrier protein] <=> trans-2,3-Dehydroacyl-[acyl-carrier protein] + H2O (R10208, EC 4.2.1.59). Catalysed by 3-hydroxyacyl-[acyl-carrier-protein] dehydratase: LMRG_01724.
trans-2,3-Dehydroacyl-[acyl-carrier protein] <=> Acyl-[acyl-carrier protein]. Acyl-[acyl-carrier protein] + NAD+ <=> trans-2,3-Dehydroacyl-[acyl-carrier protein] + NADH + H+ (R01403, EC 1.3.1.9). Catalysed by enoyl-[acyl-carrier protein] reductase I: LMRG_02069; enoyl-[acyl-carrier protein] reductase II: LMRG_02783.
trans-2,3-Dehydroacyl-[acyl-carrier protein] <=> Acyl-[acyl-carrier protein]. Acyl-[acyl-carrier protein] + NADP+ <=> trans-2,3-Dehydroacyl-[acyl-carrier protein] + NADPH + H+ (R01404, EC 1.3.1.10, 1.3.1.104). Catalysed by enoyl-[acyl-carrier protein] reductase I: LMRG_02069; enoyl-[acyl-carrier protein] reductase III: LMRG_02762.
Hexadecanoyl-[acp] + Malonyl-[acyl-carrier protein] => 3-Oxostearoyl-[acp]. Hexadecanoyl-[acp] + Malonyl-[acyl-carrier protein] <=> 3-Oxostearoyl-[acp] + Acyl-carrier protein + CO2 (R07762, EC 2.3.1.179). Catalysed by 3-oxoacyl-[acyl-carrier-protein] synthase II: LMRG_01631.
3-Oxostearoyl-[acp] <=> (3R)-3-Hydroxyoctadecanoyl-[acyl-carrier protein]. 3-Oxostearoyl-[acp] + NADPH + H+ <=> (3R)-3-Hydroxyoctadecanoyl-[acyl-carrier protein] + NADP+ (R07763, EC 1.1.1.100). Catalysed by 3-oxoacyl-[acyl-carrier protein] reductase: LMRG_01883, LMRG_00954, LMRG_00846.
(3R)-3-Hydroxyoctadecanoyl-[acyl-carrier protein] <=> (2E)-Octadecenoyl-[acp]. (3R)-3-Hydroxyoctadecanoyl-[acyl-carrier protein] <=> (2E)-Octadecenoyl-[acp] + H2O (R07764, EC 2.3.1.-, 4.2.1.-). Catalysed by 3-hydroxyacyl-[acyl-carrier-protein] dehydratase: LMRG_01724.
(2E)-Octadecenoyl-[acp] <=> Octadecanoyl-[acyl-carrier protein]. (2E)-Octadecenoyl-[acp] + NADH + H+ <=> Octadecanoyl-[acyl-carrier protein] + NAD+ (R07765, EC 1.3.1.9). Catalysed by enoyl-[acyl-carrier protein] reductase I: LMRG_02069; enoyl-[acyl-carrier protein] reductase II: LMRG_02783.

Other genes on the map:
LMRG_00953: acyl carrier protein [K02078]

Modules complete in this genome:
Fatty acid biosynthesis, initiation (M00082)
Fatty acid biosynthesis, elongation (M00083)
